Bile acid biosynthesis in Homo sapiens (part 2 of 2)
Subsystem of blankName (saracardoso/Metabolic_Models), a genome-scale metabolic model of Homo sapiens. It holds 230 reactions and 97 genes.

- 4-cholesten-7alpha,24(S)-diol-3-one + H+ + NADPH + O2 -> 4-cholesten-7alpha,12alpha,24(S)-triol-3-one + H2O + NADP+ in the cytosol. MAR01739 (EC 1.14.13.95), encoded by CYP8B1. PMID 10051404. MetaNetX MNXR124751. Closed in the default model.
- 4-cholesten-7alpha,12alpha,24(S)-triol-3-one + H+ + NADPH -> 5beta-cholestan-7alpha,12alpha,24(S)-triol-3-one + NADP+ in the cytosol. MAR01740 (EC 1.3.1.3), encoded by AKR1D1. PMID 7508385. MetaNetX MNXR124230. Closed in the default model.
- 5beta-cholestan-7alpha,12alpha,24(S)-triol-3-one + H+ + NADPH -> 5beta-cholestan-3alpha,7alpha,12alpha,24(S)-tetrol + NADP+ in the cytosol. MAR01742 (EC 1.1.1.50), encoded by AKR1C4. PMID 11158055. MetaNetX MNXR124232. Closed in the default model.
- 4-cholesten-7alpha,24(S)-diol-3-one + H+ + NADPH -> 5beta-cholestan-7alpha,24(S)-diol-3-one + NADP+ in the cytosol. MAR01741 (EC 1.3.1.3), encoded by AKR1D1. PMID 7508385. MetaNetX MNXR124229. Closed in the default model.
- 5beta-cholestan-7alpha,24(S)-diol-3-one + H+ + NADPH -> 5beta-cholestan-3alpha,7alpha,24(S)-triol + NADP+ in the cytosol. MAR01743 (EC 1.1.1.50), encoded by AKR1C4. PMID 11158055. MetaNetX MNXR124231. Closed in the default model.
- 5beta-cholestan-3alpha,7alpha,12alpha,24(S)-tetrol + H+ + NADPH + O2 -> 5beta-cholestan-3alpha,7alpha,12alpha,24(S),27-pentol + H2O + NADP+ in the mitochondria. MAR01746 (EC 1.14.13.15), encoded by CYP27A1. PMID 1708392, 2019602, 9660774. MetaNetX MNXR124760. Closed in the default model.
- 5beta-cholestan-3alpha,7alpha,12alpha,24(S),27-pentol + H+ + NADPH + O2 -> 3alpha,7alpha,12alpha,24(S)-tetrahydroxy-5beta-cholestan-27-al + 2 H2O + NADP+ in the mitochondria. MAR01748 (EC 1.14.13.15), encoded by CYP27A1. PMID 1708392, 9660774. MetaNetX MNXR124759. Closed in the default model.
- 3alpha,7alpha,12alpha,24(S)-tetrahydroxy-5beta-cholestan-27-al + NADPH + O2 -> H2O + NADP+ + tetraHCA in the mitochondria. MAR01750 (EC 1.14.13.15), encoded by CYP27A1. PMID 1708392, 9660774. MetaNetX MNXR124753. Closed in the default model.
- 5beta-cholestan-3alpha,7alpha,24(S)-triol + H+ + NADPH + O2 -> 5beta-cholestan-3alpha,7alpha,24(S),27-tetrol + H2O + NADP+ in the mitochondria. MAR01747 (EC 1.14.13.15), encoded by CYP27A1. PMID 1708392, 2019602, 9660774. MetaNetX MNXR124762. Closed in the default model.
- 5beta-cholestan-3alpha,7alpha,24(S),27-tetrol + H+ + NADPH + O2 -> 3alpha,7alpha,24(S)-trihydroxy-5beta-cholestan-27-al + 2 H2O + NADP+ in the mitochondria. MAR01749 (EC 1.14.13.15), encoded by CYP27A1. PMID 1708392, 9660774. MetaNetX MNXR124754. Closed in the default model.
- 3alpha,7alpha,24(S)-trihydroxy-5beta-cholestan-27-al + NADPH + O2 -> 3,7,24THCA + H2O + NADP+ in the mitochondria. MAR01751 (EC 1.14.13.15), encoded by CYP27A1. PMID 1708392, 9660774. MetaNetX MNXR124757. Closed in the default model.
- ATP + CoA + tetraHCA -> 25(R)TetraHCA-CoA + AMP + PPi in the cytosol. MAR01754 (EC 6.2.1.7), encoded by SLC27A5 or SLC27A2. PMID 10479480, 10749848, 11980911. MetaNetX MNXR124755. Closed in the default model.
- 3,7,24THCA + ATP + CoA -> 3,7,24THCA-CoA + AMP + PPi in the cytosol. MAR01756 (EC 6.2.1.7), encoded by SLC27A5 or SLC27A2. PMID 10479480, 10749848, 11980911. MetaNetX MNXR124752. Closed in the default model.
- 25(R)TetraHCA-CoA -> (24R,25R)3alpha,7alpha,12alpha,24-tetrahydroxy-5beta-cholestanoyl-CoA in the peroxisome. MAR01760 (EC 5.1.99.4), encoded by AMACR. PMID 7649182, 11060344, 10655068. MetaNetX MNXR124758. Closed in the default model.
- 3,7,24THCA-CoA -> (24R,25R)3alpha,7alpha,24-trihydroxy-5beta-cholestanoyl-CoA in the peroxisome. MAR01761 (EC 5.1.99.4), encoded by AMACR. PMID 7649182, 11060344, 10655068. MetaNetX MNXR124756. Closed in the default model.
- cholesterol + H+ + NADPH + O2 -> 27-hydroxycholesterol + H2O + NADP+ in the mitochondria. MAR01762 (EC 1.14.13.15), encoded by CYP27A1. PMID 1708392. KEGG R01452; MetaNetX MNXR121070. Closed in the default model.
- 27-hydroxycholesterol + H+ + NADPH + O2 -> cholest-5-ene-3beta,7alpha,27-triol + H2O + NADP+ in the cytosol. MAR01765 (EC 1.14.13.100), encoded by CYP7B1. PMID 10588945. KEGG R07372; MetaNetX MNXR124727. Closed in the default model.
- cholest-5-ene-3beta,7alpha,27-triol + NAD+ -> 4-cholesten-7alpha,27-diol-3-one + H+ + NADH in the cytosol. MAR01766 (EC 1.1.1.181), encoded by HSD3B7. PMID 12679481, 11067870. MetaNetX MNXR124763. Closed in the default model.
- 4-cholesten-7alpha,27-diol-3-one + H+ + NADPH + O2 -> 4-cholesten-7alpha,12alpha,27-triol-3-one + H2O + NADP+ in the cytosol. MAR01767 (EC 1.14.13.95), encoded by CYP8B1. PMID 10051404. MetaNetX MNXR124764. Closed in the default model.
- 4-cholesten-7alpha,12alpha,27-triol-3-one + H+ + NADPH -> 5beta-cholestan-7alpha,12alpha,27-triol-3-one + NADP+ in the cytosol. MAR01768 (EC 1.3.1.3), encoded by AKR1D1. PMID 7508385. MetaNetX MNXR124234. Closed in the default model.
- 5beta-cholestan-7alpha,12alpha,27-triol-3-one + H+ + NADPH -> 5beta-cholestane-3alpha,7alpha,12alpha,26-tetrol + NADP+ in the cytosol. MAR01770 (EC 1.1.1.50), encoded by AKR1C4. PMID 11158055. MetaNetX MNXR124233. Closed in the default model.
- 4-cholesten-7alpha,27-diol-3-one + H+ + NADPH -> 5beta-cholestan-7alpha,27-diol-3-one + NADP+ in the cytosol. MAR01769 (EC 1.3.1.3), encoded by AKR1D1. PMID 7508385. MetaNetX MNXR124235. Closed in the default model.
- 5beta-cholestan-7alpha,27-diol-3-one + H+ + NADPH -> 5beta-cholestane-3alpha,7alpha,26-triol + NADP+ in the cytosol. MAR01771 (EC 1.1.1.50), encoded by AKR1C4. PMID 11158055. MetaNetX MNXR124236. Closed in the default model.
- cholesterol + H+ + NADPH + O2 -> 25-hydroxycholesterol + H2O + NADP+ in the endoplasmic reticulum. MAR01776 (EC 1.14.99.38), encoded by CH25H. PMID 9852097. Rhea 46133, 46132; MetaNetX MNXR96660.
- 25-hydroxycholesterol + H+ + NADPH + O2 -> cholest-5-ene-3beta,7alpha,25-triol + H2O + NADP+ in the endoplasmic reticulum. MAR01777 (EC 1.14.13.100), encoded by CYP7B1. PMID 10588945. KEGG R07209; MetaNetX MNXR124732. Closed in the default model.
- 25-hydroxycholesterol + NADP+ -> 7alpha-hydroxycholest-4-en-3-one + H+ + NADPH in the endoplasmic reticulum. Cholest-5-Ene-3Beta, 7Alpha-Diol:NAD+ 3-Oxidoreductase Bile Acid Biosynthesis (EC 1.1.1.181), encoded by HSD3B7. PMID 12679481. MetaNetX MNXR105366. Closed in the default model.
- cholesterol + H+ + NADPH + O2 -> 20-hydroxycholesterol + H2O + NADP+ in the endoplasmic reticulum. MAR01781 (EC 1.14.99.38), encoded by CH25H. PMID 9852097. MetaNetX MNXR96660.
- 20-hydroxycholesterol + NAD+ -> 7alpha-hydroxycholest-4-en-3-one + H+ + NADH in the endoplasmic reticulum. MAR01783 (EC 1.1.1.145, 5.3.3.1), encoded by HSD3B1 or HSD3B2. PMID 11067870, 11454857, 10599696, 1401999. MetaNetX MNXR100731.
- cholesterol + H+ + NADPH + O2 -> 26-hydroxycholesterol + H2O + NADP+ in the mitochondria. MAR01784 (EC 1.14.99.38), encoded by CH25H. PMID 9852097. Rhea 43837, 43836; KEGG R08505; MetaNetX MNXR96660.
- 26-hydroxycholesterol + NAD+ <-> H+ + NADH + 7alpha-hydroxycholest-4-en-3-one in the mitochondria. RE2814M (EC 3.5.1.14), no gene assigned. MetaNetX MNXR103726.
- NAD+ + 20-hydroxycholesterol <-> H+ + NADH + 7alpha-hydroxycholest-4-en-3-one in the mitochondria. Steroid Delta-Isomerase (EC 5.3.3.1), encoded by HSD3B1 or HSD3B2. PMID 10599696, 11067870, 11454857, 1401999. MetaNetX MNXR103539.
- cholesterol + H+ + NADPH + O2 -> 26-hydroxycholesterol + H2O + NADP+ in the endoplasmic reticulum. MAR01785 (EC 1.14.99.38), encoded by CH25H. PMID 9852097. Rhea 43837, 43836; KEGG R08505; MetaNetX MNXR96660.
- 26-hydroxycholesterol + NAD+ -> 7alpha-hydroxycholest-4-en-3-one + H+ + NADH in the endoplasmic reticulum. MAR01787, no gene assigned. MetaNetX MNXR103726. Closed in the default model.
- 26-hydroxycholesterol + H+ + NADPH + O2 -> H2O + NADP+ + cholest-5-ene-3beta,7alpha,27-triol in the endoplasmic reticulum. Oxysterol 7Alpha-Hydroxylase, encoded by CYP7B1. MetaNetX MNXR102296. Closed in the default model.
- cholesterol + H+ + NADPH + O2 -> 26-hydroxycholesterol + H2O + NADP+ in the cytosol. MAR01786 (EC 1.14.99.38), encoded by CH25H. PMID 9852097. Rhea 43837, 43836; KEGG R08505; MetaNetX MNXR96660.
- 26-hydroxycholesterol + H+ + NADPH + O2 -> cholest-5-ene-3beta,7alpha,27-triol + H2O + NADP+ in the cytosol. MAR01797 (EC 1.14.13.-), encoded by CYP2E1 or CYP27A1. PMID 11181760, 11067870, 11454857. KEGG R07372; MetaNetX MNXR102296. Closed in the default model.
- 5beta-cholestan-3alpha,7alpha,12alpha-triol + H+ + NADPH + O2 -> 5beta-cholestane-3alpha,7alpha,12alpha,27-tetraol + H2O + NADP+ in the mitochondria. MAR01802 (EC 1.14.13.-), encoded by CYP2E1 or CYP27A1. PMID 9660774, 9660774, 9210654. KEGG R04807. Closed in the default model.
- 5beta-cholestan-3alpha,7alpha,12alpha-triol + H+ + NADPH + O2 -> 5beta-cholestane-3alpha,7alpha,12alpha,25-tetrol + H2O + NADP+ in the endoplasmic reticulum. MAR01810 (EC 1.14.13.67), encoded by CYP3A4. PMID 11454857, 9931427, 10706592. MetaNetX MNXR103541.
- 5beta-cholestane-3alpha,7alpha,12alpha,25-tetrol + H+ + NADPH + O2 -> 5beta-cholestane-3alpha,7alpha,12alpha,24s,25-pentol + H2O + NADP+ in the endoplasmic reticulum. MAR01811 (EC 1.14.13.15), encoded by CYP27A1. PMID 11454857. MetaNetX MNXR103543.
- 3alpha,7alpha,12alpha,25-tetrahydroxy-5beta-cholestane-24-one + H+ + NADPH <-> 5beta-cholestane-3alpha,7alpha,12alpha,24s,25-pentol + NADP+ in the endoplasmic reticulum. MAR01813 (EC 1.1.1.-), encoded by HSD17B14 or HSD3B7 or DHRS2 or HTATIP2 or RDH10 or MDH1B or RDH12 or CBR4 or CTBP1 or RDH13 or BDH2 or HSD11B1L or SDR9C7 or SDR16C5 or HSD11B2 or SDR42E2 or SDR42E1 or WWOX or AKR1C1 or ADH5 or AKR1B10 or HSD17B11 or AKR1C4 or HSD17B8 or AKR1B15 or RDH14. PMID 9931427, 10706592. MetaNetX MNXR103706.
- cholate + H2O + NADP+ -> 3alpha,12alpha-dihydroxy-5beta-cholanate + H+ + NADPH + O2 in the endoplasmic reticulum. MAR01831 (EC 1.14.13.17), encoded by CYP7A1. PMID 12393855, 11344576. Closed in the default model.
- 3alpha,12alpha-dihydroxy-5beta-cholanate + ATP + CoA -> AMP + deoxycholoyl-CoA + PPi in the endoplasmic reticulum. MAR01833 (EC 6.2.1.7), encoded by SLC27A5 or SLC27A2. PMID 6639941. MetaNetX MNXR103707. Closed in the default model.
- 3alpha,12alpha-dihydroxy-5beta-cholanate + UDP-glucuronate -> UDP + Deoxycholic acid-24glucuronide, CDA-24G in the endoplasmic reticulum. UDP-Glucuronosyltransferase (UGT) ER (deoxycholic acid) (EC 2.4.1.17), encoded by UGT2B7 or UGT2A1. PMID 23756265, 21995321. Closed in the default model.
- 3alpha,12alpha-dihydroxy-5beta-cholanate + UDP-glucuronate -> UDP + Deoxycholic acid-3glucuronide, CDA-3G in the endoplasmic reticulum. UDP-Glucuronosyltransferase (UGT) ER (deoxycholic acid) (EC 2.4.1.17), encoded by UGT2B7 or UGT2A1. PMID 23756265, 21995321. Closed in the default model.
- CoA + H+ + taurodeoxycholate -> deoxycholoyl-CoA + taurine in the cytosol. MAR01835 (EC 2.3.1.65), encoded by BAAT. PMID 11980911, 11980911, 10884298. MetaNetX MNXR103561. Closed in the default model.
- choloyl-CoA + taurine -> CoA + taurocholate in the cytosol. MAR01668 (EC 2.3.1.65), encoded by BAAT. PMID 10884298, 12239217, 12543708, 15026425, 3741411, 6884990. KEGG R03720; MetaNetX MNXR108370, MNXR96203. Closed in the default model.
- PAPS + taurocholate -> H+ + PAP + Taurocholic acid 3-sulfate in the cytosol. Taurocholic acid sulfotransferase (EC 2.8.2.14), encoded by SULT2A1. PMID 16949895, 19131563, 25210150.
- AMP + H+ + PPi + taurolithocholate <-> ATP + lithocholate + taurine in the cytosol. MAR01841 (EC 6.2.1.-, 2.3.1.65), encoded by BAAT. PMID 11980911, 11980911.
- 2 H+ + lithocholate + NADPH + O2 -> H2O + hyodeoxycholate + NADP+ in the cytosol. MAR01838 (EC 1.14.13.97), encoded by CYP3A4. KEGG R07206; MetaNetX MNXR110894. Closed in the default model.
- hyodeoxycholate + UDP-glucuronate -> H+ + UDP + Hyodeoxycholic acid-24glucuronide, HDCA-24G in the cytosol. UDP-Glucuronosyltransferase (UGT) cytosolic (hyodeoxycholic acid) (EC 2.4.1.17), encoded by UGT2A3 or UGT2A1 or UGT1A3. PMID 10529008, 8244999, 21995321, 23756265. Closed in the default model.
- hyodeoxycholate + UDP-glucuronate -> H+ + UDP + Hyodeoxycholic acid-6glucuronide, HDCA-6G in the cytosol. UDP-Glucuronosyltransferase (UGT) cytosolic (hyodeoxycholic acid) (EC 2.4.1.17), encoded by UGT2A3 or UGT2B4 or UGT2B7 or UGT2A1. PMID 10529008, 8244999, 23756265. Closed in the default model.
- ATP + CoA + hyodeoxycholate -> AMP + H+ + PPi + hyodeoxycholoyl-CoA in the cytosol. MAR10121 (EC 6.2.1.7), no gene assigned. Closed in the default model.
- H2O + hyodeoxycholoyl-CoA -> CoA + hyodeoxycholate in the cytosol. MAR10122, no gene assigned. Closed in the default model.
- taurine + hyodeoxycholoyl-CoA -> CoA + H+ + tauro-hyodeoxycholic acid in the cytosol. MAR10123, no gene assigned. Closed in the default model.
- glycine + hyodeoxycholoyl-CoA -> CoA + H+ + glycohyodeoxycholic acid in the cytosol. MAR10124, no gene assigned. Closed in the default model.
- H+ + lithocholate + NADPH + O2 -> 3alpha,12alpha-dihydroxy-5beta-cholanate + H2O + NADP+ in the cytosol. MAR01839 (EC 1.14.13.95), encoded by CYP8B1. PMID 11980911. MetaNetX MNXR103708. Closed in the default model.
- H+ + lithocholate + NADPH + O2 -> 2 H2O + NADP+ + 3-dehydro-Lithocholate in the cytosol. 3-dehydro-lithocholic acid formation (EC 1.14.13.97), encoded by CYP3A4. PMID 15708356, 17263554. Closed in the default model.
- lithocholate + UDP-glucuronate -> UDP + Lithocholic acid-24glucuronide, CDCA-24G in the cytosol. UDP-Glucuronosyltransferase (UGT) cytosolic (lithocholic acid) (EC 2.4.1.17), encoded by UGT2A3 or UGT2B7 or UGT2A1 or UGT1A3. PMID 17058234, 23756265, 25210150. Closed in the default model.
- lithocholate + UDP-glucuronate -> UDP + Lithocholic acid-3glucuronide, CDCA-3G in the cytosol. UDP-Glucuronosyltransferase (UGT) cytosolic (lithocholic acid) (EC 2.4.1.17), encoded by UGT2A3 or UGT2B7 or UGT2A1. PMID 17058234, 23756265, 25210150, 16749861, 10529008, 21995321. Closed in the default model.
- lithocholate + PAPS -> H+ + PAP + Lithocholic acid 3-sulfate in the cytosol. Lithocholic acid sulfotransferase (EC 2.8.2.14), encoded by SULT2A1. PMID 16949895, 19131563, 25210150.
- taurine + Ursodeoxycholyl Coenzyme A -> CoA + tauroursodeoxycholate in the cytosol. Formation of Tauroursodeoxycholate, encoded by BAAT. PMID 11344576, 6631218. Closed in the default model.
- ATP [cytosol] + H2O [cytosol] + tauroursodeoxycholate [cytosol] -> ADP [cytosol] + H+ [cytosol] + Pi [cytosol] + tauroursodeoxycholate [extracellular]. Transport of Bile Acid, Tauroursodeoxycholate, Active Transport, encoded by ABCB11 or ABCC3 or ABCC11. PMID 19498215. Rhea 50073, 50072. Closed in the default model.
- PAPS + tauroursodeoxycholate -> H+ + PAP + Tauroursodeoxycholic acid 3-sulfate in the cytosol. Tauroursodeoxycholic acid sulfotransferase (EC 2.8.2.14), encoded by SULT2A1. PMID 16949895, 19131563, 25210150.
- taurine + omega-muricholoyl-CoA -> CoA + H+ + tauro-omega-muricholic acid in the cytosol. MAR10099, no gene assigned. PMID 12810727, 6884990. Closed in the default model.
- taurine + hyocholoyl-CoA -> CoA + H+ + taurohyocholic acid in the cytosol. MAR10107, no gene assigned. PMID 12810727, 6884990. Closed in the default model.
- taurine + dehydrocholoyl-CoA -> CoA + H+ + taurodehydrocholic acid in the cytosol. MAR10113, no gene assigned. PMID 12810727, 6884990. Closed in the default model.
- taurine + ursodeoxycholoyl-CoA -> CoA + tauroursodeoxycholate in the cytosol. MAR10130, no gene assigned. Closed in the default model.
- H+ + lithocholate + NADPH + O2 -> 3alpha,12alpha-dihydroxy-5beta-cholanate + H2O + NADP+ in the endoplasmic reticulum. MAR01840 (EC 1.14.13.95), encoded by CYP8B1. PMID 11980911. MetaNetX MNXR103708. Closed in the default model.
- AMP + H+ + PPi + taurolithocholate -> ATP + lithocholate + taurine in the peroxisome. MAR01842 (EC 6.2.1.-, 2.3.1.65), encoded by BAAT. PMID 11980911, 11980911. Closed in the default model.
- AMP + glycolithocholate + H+ + PPi -> ATP + glycine + lithocholate in the cytosol. MAR01844 (EC 6.2.1.-, 2.3.1.65), encoded by BAAT. PMID 11980911, 11980911. Closed in the default model.
- choloyl-CoA + glycine -> CoA + glycocholate in the cytosol. MAR01670 (EC 2.3.1.65), encoded by BAAT. PMID 10884298, 12239217, 12543708, 15026425, 3741411, 6884990. KEGG R03718; MetaNetX MNXR108368, MNXR96202. Closed in the default model.
- glycocholate + PAPS -> H+ + PAP + Glycocholic acid 3-sulfate in the cytosol. Glycocholic acid sulfotransferase (EC 2.8.2.14), encoded by SULT2A1. PMID 16949895, 19131563, 25210150.
- glycine + Ursodeoxycholyl Coenzyme A -> CoA + glycoursodeoxycholate in the cytosol. Formation of Glycoursodeoxycholate, encoded by BAAT. PMID 11344576, 6631218. Closed in the default model.
- ATP [cytosol] + glycoursodeoxycholate [cytosol] + H2O [cytosol] -> ADP [cytosol] + glycoursodeoxycholate [extracellular] + H+ [cytosol] + Pi [cytosol]. Transport of Bile Acid, Glycoursodeoxycholate, Active Transport, encoded by ABCB11 or ABCC3 or ABCC11. PMID 19498215. Rhea 50069, 50068. Closed in the default model.
- glycoursodeoxycholate + PAPS -> H+ + PAP + Glycoursodeoxycholic acid 3-sulfate in the cytosol. Glycoursodeoxycholic acid sulfotransferase (EC 2.8.2.14), encoded by SULT2A1. PMID 16949895, 19131563, 25210150.
- glycine + hyocholoyl-CoA -> CoA + H+ + glycohyocholic acid in the cytosol. MAR10108, no gene assigned. PMID 12810727, 6884990. Closed in the default model.
- glycine + dehydrocholoyl-CoA -> CoA + H+ + glycodehydrocholic acid in the cytosol. MAR10114, no gene assigned. PMID 12810727, 6884990. Closed in the default model.
- glycine + ursodeoxycholoyl-CoA -> CoA + glycoursodeoxycholate in the cytosol. MAR10131, no gene assigned. Closed in the default model.
- glycolithocholate + PAPS -> H+ + PAP + sulfoglycolithocholate in the cytosol. MAR01846 (EC 2.8.2.14), encoded by SULT2A1.
- cysteine + O2 -> 3-sulfinoalanine + 2 H+ in the cytosol. MAR03908 (EC 1.13.11.20), encoded by CDO1. PMID 7524679. Rhea 20442, 20441; KEGG R00893; MetaNetX MNXR96993.
- 3-sulfinoalanine + 2 H+ -> CO2 + hypotaurine in the cytosol. MAR03910 (EC 4.1.1.15, 4.1.1.29), encoded by GAD1 or GAD2 or CSAD. PMID 1516767, 6128735, 6956856. KEGG R02466; MetaNetX MNXR107527, MNXR94978.
- 2 3-sulfinoalanine + 2 H+ + O2 -> 2 L-cysteate in the cytosol. MAR08063, no gene assigned. MetaNetX MNXR94979. Closed in the default model.
- H+ + L-cysteate -> CO2 + taurine in the cytosol. MAR08065 (EC 4.1.1.15, 4.1.1.29), encoded by GAD1 or GAD2 or CSAD. Rhea 25222, 25221; KEGG R01682; MetaNetX MNXR101032.
- cysteamine + O2 -> H+ + hypotaurine in the cytosol. MAR04679 (EC 1.13.11.19), encoded by ADO. PMID 17153586, 17581819, 3657558. Rhea 14410, 14409; KEGG R02467; MetaNetX MNXR107528, MNXR96988. Closed in the default model.
- 2 3-sulfinoalanine + 2 H+ + O2 -> 2 L-cysteate in the mitochondria. MAR08064, no gene assigned.
- cholesterol + H+ + NADPH + O2 -> H2O + NADP+ + 24-hydroxycholesterol in the endoplasmic reticulum. Cytochrome P450, Family 46, Subfamily A, Polypeptide 1, encoded by CYP46A1. MetaNetX MNXR102288. Closed in the default model.
- H+ + NADPH + O2 + 24-hydroxycholesterol -> H2O + NADP+ + cholest-5-ene-3beta,7alpha,24(S)-triol in the endoplasmic reticulum. Oxysterol 7-Alpha-Hydroxylase (EC 1.14.13.15), encoded by CYP39A1. MetaNetX MNXR102283. Closed in the default model.
- 5beta-cholestane-3alpha,7alpha-diol + 2 NADP+ -> 2 H+ + 2 NADPH + 7alpha-hydroxycholest-4-en-3-one in the mitochondria. 3Alpha-Hydroxysteroid 3-Dehydrogenase (Si-Specific) (EC 1.1.1.50), no gene assigned. PMID 11454857. MetaNetX MNXR103545. Closed in the default model.
- H+ + NADPH + O2 + Chenodeoxycholate -> 2 H2O + NADP+ + 7-Ketolithocholate in the cytosol. Formation of 7-Ketolithocholate, no gene assigned. PMID 11344576, 6631218. Closed in the default model.
- H+ + NADPH + 7-Ketolithocholate -> NADP+ + ursodeoxycholate in the cytosol. Formation of Ursodeoxycholate, no gene assigned. PMID 11344576, 6631218. Closed in the default model.
- ATP + CoA + ursodeoxycholate -> AMP + PPi + Ursodeoxycholyl Coenzyme A in the cytosol. Formation of Ursodeoxycholyl Coa, no gene assigned. PMID 11344576, 6631218. Closed in the default model.
- PAPS + ursodeoxycholate -> H+ + PAP + Ursodeoxycholic acid 3-sulfate in the cytosol. Ursodeoxycholic acid sulfotransferase (EC 2.8.2.14), encoded by SULT2A1. PMID 16949895, 19131563, 25210150.
- ATP + CoA + ursodeoxycholate -> AMP + PPi + ursodeoxycholoyl-CoA in the cytosol. MAR10128, no gene assigned. Closed in the default model.
- H2O + ursodeoxycholoyl-CoA -> CoA + H+ + ursodeoxycholate in the cytosol. MAR10129, no gene assigned. Closed in the default model.
- H+ + NADPH + O2 + Chenodeoxycholate -> 2 H2O + NADP+ + 3-Dehydrochenodeoxychollyc acid; 7oxo-3alpha-hydroxy-5beta-cholan-24-oic acid in the cytosol. 3-dehydro-chenodehydroxycholic acid formation (EC 1.14.13.97), encoded by CYP3A4. PMID 15708356, 17263554. Closed in the default model.
- cholate + UDP-glucuronate -> UDP + Cholic acid-24glucuronide, CA-24G in the endoplasmic reticulum. UDP-Glucuronosyltransferase (UGT) (cholic acid) (EC 2.4.1.17), encoded by UGT2A1. PMID 10529008, 8244999, 21995321, 23756265. Closed in the default model.
- UDP-glucuronate + Chenodeoxycholate -> UDP + Chenodeoxycholic acid-24glucuronide, CDCA-24G in the cytosol. UDP-Glucuronosyltransferase (UGT) cytosolic (chenodeoxycholic acid) (EC 2.4.1.17), encoded by UGT2A3 or UGT2A1 or UGT1A3. PMID 17058234, 23756265, 25210150. Closed in the default model.
- UDP-glucuronate + Chenodeoxycholate -> UDP + Chenodeoxycholic acid-24glucuronide, CDCA-24G in the endoplasmic reticulum. UDP-Glucuronosyltransferase (UGT) (chenodeoxycholic acid) (EC 2.4.1.17), encoded by UGT2A3 or UGT2A1 or UGT1A3. PMID 17058234, 23756265, 25210150. Closed in the default model.
- UDP-glucuronate + Chenodeoxycholate -> UDP + Chenodeoxycholic acid-3glucuronide, CDCA-3G in the cytosol. UDP-Glucuronosyltransferase (UGT) cytosolic (chenodeoxycholic acid) (EC 2.4.1.17), encoded by UGT2A3 or UGT2B7 or UGT2A1. PMID 17058234, 23756265, 25210150, 16749861, 10529008. Closed in the default model.
- UDP-glucuronate + Chenodeoxycholate -> UDP + Chenodeoxycholic acid-3glucuronide, CDCA-3G in the endoplasmic reticulum. UDP-Glucuronosyltransferase (UGT) ER (chenodeoxycholic acid) (EC 2.4.1.17), encoded by UGT2A3 or UGT2B7 or UGT2A1. PMID 17058234, 23756265, 25210150, 16749861, 10529008. Closed in the default model.
- H+ + NADPH + O2 + Chenodeoxycholate -> H2O + NADP+ + Hyocholic acid; gamma-Muricholate in the cytosol. Chenodeoxycholic acid 6alpha-hydroxylase (EC 1.14.13.97), encoded by CYP3A4. PMID 10216279, 17263554. Closed in the default model.
- UDP-glucuronate + Hyocholic acid; gamma-Muricholate -> UDP + Hyocholic acid-24glucuronide, HCA-24G in the cytosol. UDP-Glucuronosyltransferase (UGT) cytosolic (hyocholic acid) (EC 2.4.1.17), encoded by UGT2A3 or UGT2B7 or UGT2A1. PMID 10529008, 8244999, 21995321, 23756265. Closed in the default model.
- UDP-glucuronate + Hyocholic acid; gamma-Muricholate -> UDP + Hyocholic acid-6glucuronide, HCA-6G in the cytosol. UDP-Glucuronosyltransferase (UGT) cytosolic (hyocholic acid) (EC 2.4.1.17), encoded by UGT2B4 or UGT2B7. PMID 10529008, 8244999, 23756265. Closed in the default model.
- UDP-glucuronate + Hyocholic acid; gamma-Muricholate -> UDP + Hyocholic acid-24glucuronide, HCA-24G in the endoplasmic reticulum. UDP-Glucuronosyltransferase (UGT) (hyocholic acid) (EC 2.4.1.17), encoded by UGT2A3 or UGT2B7 or UGT2A1. PMID 10529008, 8244999, 21995321, 23756265. Closed in the default model.
- UDP-glucuronate + Hyocholic acid; gamma-Muricholate -> UDP + Hyocholic acid-6glucuronide, HCA-6G in the endoplasmic reticulum. UDP-Glucuronosyltransferase (UGT) ER (hyocholic acid) (EC 2.4.1.17), encoded by UGT2B4 or UGT2B7. PMID 10529008, 8244999, 23756265. Closed in the default model.
- UDP-glucuronate + hyodeoxycholate -> H+ + UDP + Hyodeoxycholic acid-24glucuronide, HDCA-24G in the endoplasmic reticulum. UDP-Glucuronosyltransferase (UGT) (hyodeoxycholic acid) (EC 2.4.1.17), encoded by UGT2A3 or UGT2A1 or UGT1A3. PMID 10529008, 8244999, 21995321, 23756265. Closed in the default model.
- UDP-glucuronate + hyodeoxycholate -> H+ + UDP + Hyodeoxycholic acid-6glucuronide, HDCA-6G in the endoplasmic reticulum. UDP-Glucuronosyltransferase (UGT) ER (hyodeoxycholic acid) (EC 2.4.1.17), encoded by UGT2A3 or UGT2B4 or UGT2B7 or UGT2A1. PMID 10529008, 8244999, 23756265. Closed in the default model.
- lithocholate + UDP-glucuronate -> UDP + Lithocholic acid-24glucuronide, CDCA-24G in the endoplasmic reticulum. UDP-Glucuronosyltransferase (UGT) ER (lithocholic acid) (EC 2.4.1.17), encoded by UGT2A3 or UGT2B7 or UGT2A1 or UGT1A3. PMID 17058234, 23756265, 25210150. Closed in the default model.
- lithocholate + UDP-glucuronate -> UDP + Lithocholic acid-3glucuronide, CDCA-3G in the endoplasmic reticulum. UDP-Glucuronosyltransferase (UGT) ER (lithocholic acid) (EC 2.4.1.17), encoded by UGT2A3 or UGT2B7 or UGT2A1. PMID 17058234, 23756265, 25210150, 16749861, 10529008, 21995321. Closed in the default model.
- PAPS + taurodeoxycholate -> H+ + PAP + Taurodeoxycholic acid 3-sulfate in the cytosol. Taurodeoxycholic acid sulfotransferase (EC 2.8.2.14), encoded by SULT2A1. PMID 16949895, 19131563, 25210150.
- ATP + CoA + alpha-muricholic acid -> AMP + PPi + alpha-muricholoyl-CoA in the cytosol. MAR10080, no gene assigned. PMID 17404808, 19498215. Closed in the default model.
- H2O + alpha-muricholoyl-CoA -> CoA + H+ + alpha-muricholic acid in the cytosol. MAR10092, no gene assigned. PMID 12810727, 6884990. Closed in the default model.
- ATP + CoA + beta-muricholic acid -> AMP + PPi + beta-muricholoyl-CoA in the cytosol. MAR10094 (EC 6.2.1.7), no gene assigned. PMID 12810727, 6884990. Closed in the default model.
- H2O + beta-muricholoyl-CoA -> CoA + H+ + beta-muricholic acid in the cytosol. MAR10095, no gene assigned. PMID 12810727, 6884990. Closed in the default model.
- ATP + CoA + omega-muricholic acid -> AMP + PPi + omega-muricholoyl-CoA in the cytosol. MAR10097 (EC 6.2.1.7), no gene assigned. PMID 12810727, 6884990. Closed in the default model.
- H2O + omega-muricholoyl-CoA -> CoA + H+ + omega-muricholic acid in the cytosol. MAR10098, no gene assigned. PMID 12810727, 6884990. Closed in the default model.
- ATP + CoA + hyocholic acid -> AMP + PPi + hyocholoyl-CoA in the cytosol. MAR10105 (EC 6.2.1.7), no gene assigned. PMID 12810727, 6884990. Closed in the default model.
- H2O + hyocholoyl-CoA -> CoA + H+ + hyocholic acid in the cytosol. MAR10106, no gene assigned. PMID 12810727, 6884990. Closed in the default model.
- ATP + CoA + dehydrocholic acid -> AMP + PPi + dehydrocholoyl-CoA in the cytosol. MAR10111 (EC 6.2.1.7), no gene assigned. PMID 12810727, 6884990. Closed in the default model.
- H2O + dehydrocholoyl-CoA -> CoA + H+ + dehydrocholic acid in the cytosol. MAR10112, no gene assigned. PMID 12810727, 6884990. Closed in the default model.